2-Oxocarboxylic acid metabolism - Zymomonas mobilis subsp. mobilis NCIMB 11163
KEGG pathway zmn01210
Organism: Zymomonas mobilis subsp. mobilis NCIMB 11163 (Prokaryotes > Bacteria > Alphaproteobacteria > Zymomonas)
The steps and any description are KEGG's general ones. This genome's genes are matched to them by orthology.
Class: Pathway map

2-Oxocarboxylic acids, also called 2-oxo acids and alpha-keto acids, are the most elementary set of metabolites that includes pyruvate (2-oxopropanoate), 2-oxobutanoate, oxaloacetate (2-oxosuccinate) and 2-oxoglutarate. This diagram illustrates the architecture of chain extension and modification reaction modules for 2-oxocarboxylic acids. The chain extension module RM001 is a tricarboxylic pathway where acetyl-CoA derived carbon is used to extend the chain length by one. The chain modification modules RM002 (including RM032) and RM033, together with a reductive amination step (RC00006 or RC00036), generate basic and branched-chain amino acids, respectively. The modification module RM030 is used in the biosynthesis of glucosinolates, a class of plant secondary metabolites, for conversion to oxime followed by addition of thio-glucose moiety. Furthermore, the chain extension from 2-oxoadipate to 2-oxosuberate is followed by coenzyme B biosynthesis in methonogenic archaea.

Valine/isoleucine biosynthesis, pyruvate => valine / 2-oxobutanoate => isoleucine (module M00019, complete in this genome):
(1) Pyruvate => (S)-2-Acetolactate. (S)-2-Acetolactate + CO2 <=> 2 Pyruvate (R00226, EC 2.2.1.6). Catalysed by acetolactate synthase I/II/III large subunit: Za10_0187, Za10_0580; acetolactate synthase I/III small subunit: Za10_0186.
(2) (S)-2-Acetolactate <=> 3-Hydroxy-3-methyl-2-oxobutanoic acid (R05071, EC 1.1.1.86). Catalysed by ketol-acid reductoisomerase: Za10_0185.
(3) 3-Hydroxy-3-methyl-2-oxobutanoic acid => (R)-2,3-Dihydroxy-3-methylbutanoate. (R)-2,3-Dihydroxy-3-methylbutanoate + NADP+ <=> 3-Hydroxy-3-methyl-2-oxobutanoic acid + NADPH + H+ (R04440, EC 1.1.1.86). Catalysed by ketol-acid reductoisomerase: Za10_0185.
Alternative to steps 2-3: (S)-2-Acetolactate => (R)-2,3-Dihydroxy-3-methylbutanoate. (R)-2,3-Dihydroxy-3-methylbutanoate + NADP+ <=> (S)-2-Acetolactate + NADPH + H+ (R04439, EC 1.1.1.86). Catalysed by ketol-acid reductoisomerase: Za10_0185.
(4) (R)-2,3-Dihydroxy-3-methylbutanoate => 3-Methyl-2-oxobutanoic acid. (R)-2,3-Dihydroxy-3-methylbutanoate <=> 3-Methyl-2-oxobutanoic acid + H2O (R04441, EC 4.2.1.9). Catalysed by dihydroxy-acid dehydratase: Za10_1440.
(5) 3-Methyl-2-oxobutanoic acid <=> L-Valine. L-Valine + 2-Oxoglutarate <=> 3-Methyl-2-oxobutanoic acid + L-Glutamate (R01214, EC 2.6.1.42). Catalysed by branched-chain amino acid aminotransferase: Za10_0386, Za10_1084.
(6) New starting compound: 2-Oxobutanoate => (S)-2-Aceto-2-hydroxybutanoate. Pyruvate + 2-Oxobutanoate <=> (S)-2-Aceto-2-hydroxybutanoate + CO2 (R08648, EC 2.2.1.6). Catalysed by acetolactate synthase I/II/III large subunit: Za10_0187, Za10_0580; acetolactate synthase I/III small subunit: Za10_0186.
(7) (S)-2-Aceto-2-hydroxybutanoate <=> (R)-3-Hydroxy-3-methyl-2-oxopentanoate (R05069, EC 1.1.1.86). Catalysed by ketol-acid reductoisomerase: Za10_0185.
(8) (R)-3-Hydroxy-3-methyl-2-oxopentanoate => (R)-2,3-Dihydroxy-3-methylpentanoate. (R)-2,3-Dihydroxy-3-methylpentanoate + NADP+ <=> (R)-3-Hydroxy-3-methyl-2-oxopentanoate + NADPH + H+ (R05068, EC 1.1.1.86). Catalysed by ketol-acid reductoisomerase: Za10_0185.
(9) (R)-2,3-Dihydroxy-3-methylpentanoate => (S)-3-Methyl-2-oxopentanoic acid. (R)-2,3-Dihydroxy-3-methylpentanoate <=> (S)-3-Methyl-2-oxopentanoic acid + H2O (R05070, EC 4.2.1.9). Catalysed by dihydroxy-acid dehydratase: Za10_1440.
(10) (S)-3-Methyl-2-oxopentanoic acid <=> L-Isoleucine. L-Isoleucine + 2-Oxoglutarate <=> (S)-3-Methyl-2-oxopentanoic acid + L-Glutamate (R02199, EC 2.6.1.42). Catalysed by branched-chain amino acid aminotransferase: Za10_0386, Za10_1084.

Citrate cycle, first carbon oxidation, oxaloacetate => 2-oxoglutarate (module M00010, complete in this genome):
(1) Oxaloacetate + Acetyl-CoA => Citrate. Citrate + CoA <=> Acetyl-CoA + H2O + Oxaloacetate (R00351, EC 2.3.3.1). Catalysed by citrate synthase: Za10_1206.
(2) Citrate => Isocitrate. Citrate <=> cis-Aconitate + H2O (R01325, EC 4.2.1.3). Catalysed by aconitate hydratase: Za10_0710. Then: Isocitrate <=> cis-Aconitate + H2O (R01900, EC 4.2.1.3). Catalysed by aconitate hydratase: Za10_0710. Alternatively: Citrate <=> Isocitrate (R01324, EC 4.2.1.3). Catalysed by aconitate hydratase: Za10_0710.
(3) Isocitrate => 2-Oxoglutarate. Isocitrate + NADP+ <=> Oxalosuccinate + NADPH + H+ (R01899, EC 1.1.1.42). Catalysed by isocitrate dehydrogenase: Za10_0709. Then: Oxalosuccinate <=> 2-Oxoglutarate + CO2 (R00268, EC 1.1.1.42). Catalysed by isocitrate dehydrogenase: Za10_0709. Alternatively: Isocitrate + NADP+ <=> 2-Oxoglutarate + CO2 + NADPH + H+ (R00267, EC 1.1.1.42). Catalysed by isocitrate dehydrogenase: Za10_0709.

Ornithine biosynthesis, glutamate => ornithine (module M00028, complete in this genome):
(1) L-Glutamate => N-Acetyl-L-glutamate. Acetyl-CoA + L-Glutamate <=> CoA + N-Acetyl-L-glutamate (R00259, EC 2.3.1.1). Catalysed by glutamate N-acetyltransferase / amino-acid N-acetyltransferase: Za10_0375.
(2) N-Acetyl-L-glutamate => N-Acetyl-L-glutamate 5-phosphate. ATP + N-Acetyl-L-glutamate <=> ADP + N-Acetyl-L-glutamate 5-phosphate (R02649, EC 2.7.2.8). Catalysed by acetylglutamate kinase: Za10_1707.
(3) N-Acetyl-L-glutamate 5-phosphate => N-Acetyl-L-glutamate 5-semialdehyde. N-Acetyl-L-glutamate 5-semialdehyde + Orthophosphate + NADP+ <=> N-Acetyl-L-glutamate 5-phosphate + NADPH + H+ (R03443, EC 1.2.1.38). Catalysed by N-acetyl-gamma-glutamyl-phosphate reductase: Za10_0481.
(4) N-Acetyl-L-glutamate 5-semialdehyde => N-Acetylornithine. N-Acetylornithine + 2-Oxoglutarate <=> N-Acetyl-L-glutamate 5-semialdehyde + L-Glutamate (R02283, EC 2.6.1.11). Catalysed by acetylornithine/N-succinyldiaminopimelate aminotransferase: Za10_0837.
(5) N-Acetylornithine => L-Ornithine. N-Acetylornithine + L-Glutamate <=> L-Ornithine + N-Acetyl-L-glutamate (R02282, EC 2.3.1.35). Catalysed by glutamate N-acetyltransferase / amino-acid N-acetyltransferase: Za10_0375.

Leucine biosynthesis, 2-oxoisovalerate => 2-oxoisocaproate (module M00432, complete in this genome):
(1) 3-Methyl-2-oxobutanoic acid + Acetyl-CoA => alpha-Isopropylmalate. alpha-Isopropylmalate + CoA <=> Acetyl-CoA + 3-Methyl-2-oxobutanoic acid + H2O (R01213, EC 2.3.3.13). Catalysed by 2-isopropylmalate synthase: Za10_0395.
(2) alpha-Isopropylmalate => (2R,3S)-3-Isopropylmalate. alpha-Isopropylmalate <=> 2-Isopropylmaleate + H2O (R03968, EC 4.2.1.33). Catalysed by 3-isopropylmalate/(R)-2-methylmalate dehydratase large subunit: Za10_1094; 3-isopropylmalate/(R)-2-methylmalate dehydratase small subunit: Za10_1093. Then: (2R,3S)-3-Isopropylmalate <=> 2-Isopropylmaleate + H2O (R04001, EC 4.2.1.33). Catalysed by 3-isopropylmalate/(R)-2-methylmalate dehydratase large subunit: Za10_1094; 3-isopropylmalate/(R)-2-methylmalate dehydratase small subunit: Za10_1093.
(3) (2R,3S)-3-Isopropylmalate => 4-Methyl-2-oxopentanoate. (2R,3S)-3-Isopropylmalate + NAD+ <=> (2S)-2-Isopropyl-3-oxosuccinate + NADH + H+ (R04426, EC 1.1.1.85). Catalysed by 3-isopropylmalate dehydrogenase: Za10_0589. Then: 4-Methyl-2-oxopentanoate + CO2 <=> (2S)-2-Isopropyl-3-oxosuccinate (R01652). Non-enzymatic.

Isoleucine biosynthesis, pyruvate => 2-oxobutanoate (module M00535, partly present):
(1) Pyruvate => (R)-2-Methylmalate. Reaction R07399. No gene is listed for this step.
(2) (R)-2-Methylmalate => 2-Methylmaleate. (R)-2-Methylmalate <=> 2-Methylmaleate + H2O (R03896, EC 4.2.1.35). Catalysed by 3-isopropylmalate/(R)-2-methylmalate dehydratase large subunit: Za10_1094; 3-isopropylmalate/(R)-2-methylmalate dehydratase small subunit: Za10_1093.
(3) 2-Methylmaleate => D-erythro-3-Methylmalate. 2-Methylmaleate + H2O <=> D-erythro-3-Methylmalate (R03898, EC 4.2.1.35). Catalysed by 3-isopropylmalate/(R)-2-methylmalate dehydratase large subunit: Za10_1094; 3-isopropylmalate/(R)-2-methylmalate dehydratase small subunit: Za10_1093.
(4) D-erythro-3-Methylmalate => 2-Oxobutanoate. 2-Oxobutanoate + CO2 + NADH + H+ <=> D-erythro-3-Methylmalate + NAD+ (R00994, EC 1.1.1.85). Catalysed by 3-isopropylmalate dehydrogenase: Za10_0589.

Further reactions:
L-Aspartate => 4-Phospho-L-aspartate. ATP + L-Aspartate <=> ADP + 4-Phospho-L-aspartate (R00480, EC 2.7.2.4). Catalysed by aspartate kinase: Za10_1564.
4-Phospho-L-aspartate => L-Aspartate 4-semialdehyde. L-Aspartate 4-semialdehyde + Orthophosphate + NADP+ <=> 4-Phospho-L-aspartate + NADPH + H+ (R02291, EC 1.2.1.11). Catalysed by aspartate-semialdehyde dehydrogenase: Za10_1780.
Links 2-Oxoglutarate + L-Phenylalanine and L-Glutamate + Phenylpyruvate. L-Phenylalanine + 2-Oxoglutarate <=> Phenylpyruvate + L-Glutamate (R00694, EC 2.6.1.1). Catalysed by aspartate aminotransferase: Za10_0896.
Links 2-Oxoglutarate + L-Tyrosine and L-Glutamate + 3-(4-Hydroxyphenyl)pyruvate. L-Tyrosine + 2-Oxoglutarate <=> 3-(4-Hydroxyphenyl)pyruvate + L-Glutamate (R00734, EC 2.6.1.1). Catalysed by aspartate aminotransferase: Za10_0896.
2-Oxoglutarate => Succinyl-CoA. 2-Oxoglutarate + CoA + NAD+ <=> Succinyl-CoA + CO2 + NADH + H+ (R08549, EC 1.2.1.105). Catalysed by dihydrolipoyl dehydrogenase: Za10_0743.
2-Oxoadipate => Glutaryl-CoA. 2-Oxoadipate + CoA + NAD+ <=> Glutaryl-CoA + CO2 + NADH + H+ (R01933, EC 1.2.1.-). Catalysed by dihydrolipoyl dehydrogenase: Za10_0743.
Pyruvate => Acetyl-CoA. Pyruvate + CoA + NAD+ <=> Acetyl-CoA + CO2 + NADH + H+ (R00209, EC 1.2.1.104). Catalysed by pyruvate dehydrogenase E1 component subunit alpha: Za10_1608; pyruvate dehydrogenase E1 component subunit beta: Za10_1609; dihydrolipoyl dehydrogenase: Za10_0743; pyruvate dehydrogenase E2 component (dihydrolipoyllysine-residue acetyltransferase): Za10_0745.
3-Methyl-2-oxobutanoic acid => 2-Methylpropanoyl-CoA. 3-Methyl-2-oxobutanoic acid + CoA + NAD+ <=> 2-Methylpropanoyl-CoA + CO2 + NADH + H+ (R01210, EC 1.2.1.25). Catalysed by dihydrolipoyl dehydrogenase: Za10_0743.
2-Oxobutanoate <=> (S)-2-Aminobutanoate. (S)-2-Aminobutanoate + 2-Oxoglutarate <=> 2-Oxobutanoate + L-Glutamate (R10991, EC 2.6.1.42). Catalysed by branched-chain amino acid aminotransferase: Za10_0386, Za10_1084.
(S)-3-Methyl-2-oxopentanoic acid => (S)-2-Methylbutanoyl-CoA. (S)-3-Methyl-2-oxopentanoic acid + CoA + NAD+ <=> (S)-2-Methylbutanoyl-CoA + CO2 + NADH + H+ (R03171, EC 1.2.1.25). Catalysed by dihydrolipoyl dehydrogenase: Za10_0743.
Oxaloacetate <=> L-Aspartate. L-Aspartate + 2-Oxoglutarate <=> Oxaloacetate + L-Glutamate (R00355, EC 2.6.1.1). Catalysed by aspartate aminotransferase: Za10_0896.
alpha-Isopropylmalate => (2R,3S)-3-Isopropylmalate. (2R,3S)-3-Isopropylmalate <=> alpha-Isopropylmalate (R10170, EC 4.2.1.33). Catalysed by 3-isopropylmalate/(R)-2-methylmalate dehydratase large subunit: Za10_1094; 3-isopropylmalate/(R)-2-methylmalate dehydratase small subunit: Za10_1093.
(2R,3S)-3-Isopropylmalate => 4-Methyl-2-oxopentanoate. (2R,3S)-3-Isopropylmalate + NAD+ <=> 4-Methyl-2-oxopentanoate + CO2 + NADH + H+ (R10052, EC 1.1.1.85). Catalysed by 3-isopropylmalate dehydrogenase: Za10_0589.
4-Methyl-2-oxopentanoate <=> L-Leucine. L-Leucine + 2-Oxoglutarate <=> 4-Methyl-2-oxopentanoate + L-Glutamate (R01090, EC 2.6.1.42). Catalysed by branched-chain amino acid aminotransferase: Za10_0386, Za10_1084.
4-Methyl-2-oxopentanoate => 3-Methylbutanoyl-CoA. 4-Methyl-2-oxopentanoate + CoA + NAD+ <=> 3-Methylbutanoyl-CoA + CO2 + NADH + H+ (R01651, EC 1.2.1.25). Catalysed by dihydrolipoyl dehydrogenase: Za10_0743.
2-(2'-Methylthio)ethylmalic acid <=> 3-(2'-Methylthio)ethylmalic acid (R08620, EC 4.2.1.170). Catalysed by 3-isopropylmalate/(R)-2-methylmalate dehydratase large subunit: Za10_1094.
Links 2-Oxo-5-methylthiopentanoic acid and Homomethionine. 2-Oxo-5-methylthiopentanoic acid + L-Amino acid <=> Homomethionine + 2-Oxo acid (R08622, EC 2.6.1.-). Catalysed by branched-chain amino acid aminotransferase: Za10_0386, Za10_1084.
2-(3'-Methylthio)propylmalic acid <=> 3-(3'-Methylthio)propylmalic acid (R08624, EC 4.2.1.170). Catalysed by 3-isopropylmalate/(R)-2-methylmalate dehydratase large subunit: Za10_1094.
Links 2-Oxo-6-methylthiohexanoic acid and Dihomomethionine. 2-Oxo-6-methylthiohexanoic acid + L-Amino acid <=> Dihomomethionine + 2-Oxo acid (R08626, EC 2.6.1.-). Catalysed by branched-chain amino acid aminotransferase: Za10_0386, Za10_1084.
2-(4'-Methylthio)butylmalic acid <=> 3-(4'-Methylthio)butylmalic acid (R08628, EC 4.2.1.170). Catalysed by 3-isopropylmalate/(R)-2-methylmalate dehydratase large subunit: Za10_1094.
2-(5'-Methylthio)pentylmalic acid <=> 3-(5'-Methylthio)pentylmalic acid (R08634, EC 4.2.1.170). Catalysed by 3-isopropylmalate/(R)-2-methylmalate dehydratase large subunit: Za10_1094.
2-(6'-Methylthio)hexylmalic acid <=> 3-(6'-Methylthio)hexylmalic acid (R08641, EC 4.2.1.170). Catalysed by 3-isopropylmalate/(R)-2-methylmalate dehydratase large subunit: Za10_1094.
2-(7'-Methylthio)heptylmalic acid <=> 3-(7'-Methylthio)heptylmalic acid (R08645, EC 4.2.1.170). Catalysed by 3-isopropylmalate/(R)-2-methylmalate dehydratase large subunit: Za10_1094.

Modules complete in this genome:
Valine/isoleucine biosynthesis, pyruvate => valine / 2-oxobutanoate => isoleucine (M00019)
Ornithine biosynthesis, glutamate => ornithine (M00028)
Citrate cycle, first carbon oxidation, oxaloacetate => 2-oxoglutarate (M00010)
Leucine biosynthesis, 2-oxoisovalerate => 2-oxoisocaproate (M00432)
Pyruvate oxidation, pyruvate => acetyl-CoA (M00307)
